One subsystem of Path2Models BMID000000141377, a genome-scale metabolic model of Streptococcus suis (strain 98HAH33): 3 reactions and 3 genes.
The model assigns no subsystems; reactions are grouped by the KEGG pathway of their KEGG reaction, so a group may be only a fragment of its pathway. Arrows are two-way because the pipeline did not curate directions.

1. R07809_c, EC 3.2.1.52
   H2O + MNXM9280 ⇌ N-acetyl-D-galactosamine + MNXM9325  (intracellular)
   Genes: SSU98_0630

2. R07810_c, EC 3.2.1.52
   H2O + MNXM7904 ⇌ N-acetyl-D-galactosamine + MNXM9325  (intracellular)
   Genes: SSU98_0630

3. MNXR17580_i, EC 3.2.1.31
   H2O + MNXM9339 ⇌ D-glucopyranuronate + MNXM9322  (intracellular)
   Genes: SSU98_1179 or SSU98_1180

Subsystem: Glycosaminoglycan degradation